One subsystem of R_reduced_model_CF_ZeLa_P4_Bio145 (LewisLabUCSD/iCHO3K), a genome-scale metabolic model of an organism or community that the file does not name: 1853 reactions and 342 genes (part 3 of 11).

287. Resistance-Nodulation-Cell Division (RND) TCDB:2.A.60.1.14
   bicarbonate [cytosol] + sulfochenodeoxycholate [extracellular space] + glutathionyl-leuc4 [cytosol] <=> bicarbonate [extracellular space] + sulfochenodeoxycholate [cytosol] + glutathionyl-leuc4 [extracellular space]
   Genes: LOC100771780

288. Resistance-Nodulation-Cell Division (RND) TCDB:2.A.60.1.14
   bicarbonate [cytosol] + bilirubin cytosol [extracellular space] + glutathionyl-leuc4 [cytosol] <=> bicarbonate [extracellular space] + bilirubin cytosol [cytosol] + glutathionyl-leuc4 [extracellular space]
   Genes: LOC100771780

289. Resistance-Nodulation-Cell Division (RND) TCDB:2.A.60.1.14
   bicarbonate [cytosol] + l-thyroxine [extracellular space] + glutathionyl-leuc4 [cytosol] <=> bicarbonate [extracellular space] + l-thyroxine [cytosol] + glutathionyl-leuc4 [extracellular space]
   Genes: LOC100771780

290. Resistance-Nodulation-Cell Division (RND) TCDB:2.A.60.1.14
   bicarbonate [cytosol] + triiodothyronine [extracellular space] + glutathionyl-leuc4 [cytosol] <=> bicarbonate [extracellular space] + triiodothyronine [cytosol] + glutathionyl-leuc4 [extracellular space]
   Genes: LOC100771780

291. Resistance-Nodulation-Cell Division (RND) TCDB:2.A.60.1.14
   bicarbonate [cytosol] + prostaglandin e2 [extracellular space] + glutathionyl-leuc4 [cytosol] <=> bicarbonate [extracellular space] + prostaglandin e2 [cytosol] + glutathionyl-leuc4 [extracellular space]
   Genes: LOC100771780

292. Resistance-Nodulation-Cell Division (RND) TCDB:2.A.60.1.5
   bicarbonate [cytosol] + arachidonic acid [extracellular space] + glutathionyl-leuc4 [cytosol] <=> bicarbonate [extracellular space] + arachidonic acid [cytosol] + glutathionyl-leuc4 [extracellular space]
   Genes: Slco1b3

293. Resistance-Nodulation-Cell Division (RND) TCDB:2.A.60.1.5
   bicarbonate [cytosol] + leukotriene c4 er [extracellular space] + glutathionyl-leuc4 [cytosol] <=> bicarbonate [extracellular space] + leukotriene c4 er [cytosol] + glutathionyl-leuc4 [extracellular space]
   Genes: Slco1b3

294. Resistance-Nodulation-Cell Division (RND) TCDB:2.A.60.1.5
   bicarbonate [cytosol] + estrone 3-sulfate [extracellular space] + glutathionyl-leuc4 [cytosol] <=> bicarbonate [extracellular space] + estrone 3-sulfate [cytosol] + glutathionyl-leuc4 [extracellular space]
   Genes: Slco1b3

295. Resistance-Nodulation-Cell Division (RND) TCDB:2.A.60.1.5
   bicarbonate [cytosol] + dehydroepiandrosterone sulfate [extracellular space] + glutathionyl-leuc4 [cytosol] <=> bicarbonate [extracellular space] + dehydroepiandrosterone sulfate [cytosol] + glutathionyl-leuc4 [extracellular space]
   Genes: Slco1b3

296. Resistance-Nodulation-Cell Division (RND) TCDB:2.A.60.1.5
   bicarbonate [cytosol] + leukotriene d4 er [extracellular space] + glutathionyl-leuc4 [cytosol] <=> bicarbonate [extracellular space] + leukotriene d4 er [cytosol] + glutathionyl-leuc4 [extracellular space]
   Genes: Slco1b3

297. Resistance-Nodulation-Cell Division (RND) TCDB:2.A.60.1.5
   bicarbonate [cytosol] + glutathionyl-leuc4 [cytosol] + w-hydroxyl arachidonic acid [extracellular space] <=> bicarbonate [extracellular space] + w-hydroxyl arachidonic acid [cytosol] + glutathionyl-leuc4 [extracellular space]
   Genes: Slco1b3

298. Resistance-Nodulation-Cell Division (RND) TCDB:2.A.60.1.5
   bicarbonate [cytosol] + leukotriene a4 cytosol [extracellular space] + glutathionyl-leuc4 [cytosol] <=> bicarbonate [extracellular space] + leukotriene a4 cytosol [cytosol] + glutathionyl-leuc4 [extracellular space]
   Genes: Slco1b3

299. Resistance-Nodulation-Cell Division (RND) TCDB:2.A.60.1.5
   bicarbonate [cytosol] + leukotriene b4(1-) [extracellular space] + glutathionyl-leuc4 [cytosol] <=> bicarbonate [extracellular space] + 5,12-dihydroxy-6,8,10,14-eicosatetraenoic acid [cytosol] + glutathionyl-leuc4 [extracellular space]
   Genes: Slco1b3

300. Resistance-Nodulation-Cell Division (RND) TCDB:2.A.60.1.5
   bicarbonate [cytosol] + leukotriene e4 cytosol [extracellular space] + glutathionyl-leuc4 [cytosol] <=> bicarbonate [extracellular space] + leukotriene e4 cytosol [cytosol] + glutathionyl-leuc4 [extracellular space]
   Genes: Slco1b3

301. Resistance-Nodulation-Cell Division (RND) TCDB:2.A.60.1.5
   bicarbonate [cytosol] + leukotriene f4 cytosol [extracellular space] + glutathionyl-leuc4 [cytosol] <=> bicarbonate [extracellular space] + leukotriene f4 cytosol [cytosol] + glutathionyl-leuc4 [extracellular space]
   Genes: Slco1b3

302. Resistance-Nodulation-Cell Division (RND) TCDB:2.A.60.1.14
   bicarbonate [cytosol] + bilirubin monoglucuronide [extracellular space] + glutathionyl-leuc4 [cytosol] <=> bicarbonate [extracellular space] + bilirubin monoglucuronide [cytosol] + glutathionyl-leuc4 [extracellular space]
   Genes: Slco1b3

303. Resistance-Nodulation-Cell Division (RND) TCDB:2.A.60.1.5
   bicarbonate [cytosol] + glutathionyl-leuc4 [cytosol] + prostaglandin a1(1-) [extracellular space] <=> bicarbonate [extracellular space] + glutathionyl-leuc4 [extracellular space] + prostaglandin a1(1-) [cytosol]
   Genes: Slco1b3

304. Resistance-Nodulation-Cell Division (RND) TCDB:2.A.60.1.5
   bicarbonate [cytosol] + prostaglandin a2 [extracellular space] + glutathionyl-leuc4 [cytosol] <=> bicarbonate [extracellular space] + prostaglandin a2 [cytosol] + glutathionyl-leuc4 [extracellular space]
   Genes: Slco1b3

305. Resistance-Nodulation-Cell Division (RND) TCDB:2.A.60.1.5
   bicarbonate [cytosol] + prostaglandin-b1 [extracellular space] + glutathionyl-leuc4 [cytosol] <=> bicarbonate [extracellular space] + prostaglandin-b1 [cytosol] + glutathionyl-leuc4 [extracellular space]
   Genes: Slco1b3

306. Resistance-Nodulation-Cell Division (RND) TCDB:2.A.60.1.5
   bicarbonate [cytosol] + prostaglandin-b2 [extracellular space] + glutathionyl-leuc4 [cytosol] <=> bicarbonate [extracellular space] + prostaglandin-b2 [cytosol] + glutathionyl-leuc4 [extracellular space]
   Genes: Slco1b3

307. Resistance-Nodulation-Cell Division (RND) TCDB:2.A.60.1.5
   bicarbonate [cytosol] + glutathionyl-leuc4 [cytosol] + prostaglandin c1(1-) [extracellular space] <=> bicarbonate [extracellular space] + glutathionyl-leuc4 [extracellular space] + prostaglandin c1(1-) [cytosol]
   Genes: Slco1b3

308. Resistance-Nodulation-Cell Division (RND) TCDB:2.A.60.1.5
   bicarbonate [cytosol] + prostaglandin c2 [extracellular space] + glutathionyl-leuc4 [cytosol] <=> bicarbonate [extracellular space] + prostaglandin c2 [cytosol] + glutathionyl-leuc4 [extracellular space]
   Genes: Slco1b3

309. Resistance-Nodulation-Cell Division (RND) TCDB:2.A.60.1.5
   bicarbonate [cytosol] + glutathionyl-leuc4 [cytosol] + prostaglandin-d1 [extracellular space] <=> bicarbonate [extracellular space] + glutathionyl-leuc4 [extracellular space] + prostaglandin-d1 [cytosol]
   Genes: Slco1b3

310. Resistance-Nodulation-Cell Division (RND) TCDB:2.A.60.1.5
   bicarbonate [cytosol] + prostaglandin d2 [extracellular space] + glutathionyl-leuc4 [cytosol] <=> bicarbonate [extracellular space] + prostaglandin d2 [cytosol] + glutathionyl-leuc4 [extracellular space]
   Genes: Slco1b3

311. Resistance-Nodulation-Cell Division (RND) TCDB:2.A.60.1.5
   bicarbonate [cytosol] + glutathionyl-leuc4 [cytosol] + prostaglandin-d3 [extracellular space] <=> bicarbonate [extracellular space] + glutathionyl-leuc4 [extracellular space] + prostaglandin-d3 [cytosol]
   Genes: Slco1b3

312. Resistance-Nodulation-Cell Division (RND) TCDB:2.A.60.1.5
   bicarbonate [cytosol] + prostaglandin e1 [extracellular space] + glutathionyl-leuc4 [cytosol] <=> bicarbonate [extracellular space] + prostaglandin e1 [cytosol] + glutathionyl-leuc4 [extracellular space]
   Genes: Slco1b3

313. Resistance-Nodulation-Cell Division (RND) TCDB:2.A.60.1.5
   bicarbonate [cytosol] + prostaglandin e3 [extracellular space] + glutathionyl-leuc4 [cytosol] <=> bicarbonate [extracellular space] + prostaglandin e3 [cytosol] + glutathionyl-leuc4 [extracellular space]
   Genes: Slco1b3

314. Resistance-Nodulation-Cell Division (RND) TCDB:2.A.60.1.5
   bicarbonate [cytosol] + glutathionyl-leuc4 [cytosol] + prostaglandin-f1alpha [extracellular space] <=> bicarbonate [extracellular space] + glutathionyl-leuc4 [extracellular space] + prostaglandin-f1alpha [cytosol]
   Genes: Slco1b3

315. Resistance-Nodulation-Cell Division (RND) TCDB:2.A.60.1.5
   bicarbonate [cytosol] + prostaglandin f2alpha [extracellular space] + glutathionyl-leuc4 [cytosol] <=> bicarbonate [extracellular space] + prostaglandin f2alpha [cytosol] + glutathionyl-leuc4 [extracellular space]
   Genes: Slco1b3

316. Resistance-Nodulation-Cell Division (RND) TCDB:2.A.60.1.5
   bicarbonate [cytosol] + glutathionyl-leuc4 [cytosol] + prostaglandin-f2beta [extracellular space] <=> bicarbonate [extracellular space] + glutathionyl-leuc4 [extracellular space] + prostaglandin-f2beta [cytosol]
   Genes: Slco1b3

317. Resistance-Nodulation-Cell Division (RND) TCDB:2.A.60.1.5
   bicarbonate [cytosol] + glutathionyl-leuc4 [cytosol] + prostaglandin-g2 [extracellular space] <=> bicarbonate [extracellular space] + glutathionyl-leuc4 [extracellular space] + prostaglandin-g2 [cytosol]
   Genes: Slco1b3

318. Resistance-Nodulation-Cell Division (RND) TCDB:2.A.60.1.5
   bicarbonate [cytosol] + prostaglandin h2 [extracellular space] + glutathionyl-leuc4 [cytosol] <=> bicarbonate [extracellular space] + prostaglandin h2 [cytosol] + glutathionyl-leuc4 [extracellular space]
   Genes: Slco1b3

319. Resistance-Nodulation-Cell Division (RND) TCDB:2.A.60.1.5
   bicarbonate [cytosol] + prostaglandin i2 [extracellular space] + glutathionyl-leuc4 [cytosol] <=> bicarbonate [extracellular space] + prostaglandin i2 [cytosol] + glutathionyl-leuc4 [extracellular space]
   Genes: Slco1b3

320. Resistance-Nodulation-Cell Division (RND) TCDB:2.A.60.1.14
   histamine extracellular [cytosol] + bicarbonate [extracellular space] + glutathionyl-leuc4 [extracellular space] <=> bicarbonate [cytosol] + histamine extracellular [extracellular space] + glutathionyl-leuc4 [cytosol]
   Genes: LOC100771487

321. Resistance-Nodulation-Cell Division (RND) TCDB:2.A.60.1.14
   bicarbonate [extracellular space] + norepinephrine [cytosol] + glutathionyl-leuc4 [extracellular space] <=> bicarbonate [cytosol] + norepinephrine [extracellular space] + glutathionyl-leuc4 [cytosol]
   Genes: LOC100771487

322. Resistance-Nodulation-Cell Division (RND) TCDB:2.A.60.1.14
   bicarbonate [extracellular space] + serotonin [cytosol] + glutathionyl-leuc4 [extracellular space] <=> bicarbonate [cytosol] + serotonin [extracellular space] + glutathionyl-leuc4 [cytosol]
   Genes: LOC100771487

323. Resistance-Nodulation-Cell Division (RND) TCDB:2.A.60.1.14
   bicarbonate [extracellular space] + acetylcholine [cytosol] + glutathionyl-leuc4 [extracellular space] <=> bicarbonate [cytosol] + acetylcholine [extracellular space] + glutathionyl-leuc4 [cytosol]
   Genes: LOC100771487

324. Resistance-Nodulation-Cell Division (RND) TCDB:2.A.60.1.14
   reduced glutathione [cytosol] + bicarbonate [cytosol] + acetylcholine [extracellular space] <=> bicarbonate [extracellular space] + reduced glutathione [extracellular space] + acetylcholine [cytosol]
   Genes: LOC100771780

325. Acetylcholine secretion via secretory vesicle (ATP driven)
   2 atp c10h12n5o13p3 [cytosol] + 2 h2o [cytosol] + 3 acetylcholine [cytosol] => 2 H+ [cytosol] + 2 phosphate [cytosol] + 2 adp c10h12n5o10p2 [cytosol] + 3 acetylcholine [extracellular space]
   Genes: Slc18a3

326. acetylcholine extracellular transport TCDB:2.A.1.19.1
   acetylcholine [extracellular space] <=> acetylcholine [cytosol]
   Genes: Slc22a1

327. Resistance-Nodulation-Cell Division (RND) TCDB:2.A.60.1.14
   bicarbonate [extracellular space] + acetylcholine [cytosol] + s-glutathionyl-2-4-dinitrobenzene [extracellular space] <=> bicarbonate [cytosol] + acetylcholine [extracellular space] + s-glutathionyl-2-4-dinitrobenzene [cytosol]
   Genes: LOC100771487

328. ATP-binding Cassette (ABC) TCDB:3.A.1.208.15
   atp c10h12n5o13p3 [cytosol] + h2o [cytosol] + s-glutathionyl-2-4-dinitrobenzene [cytosol] => H+ [cytosol] + phosphate [cytosol] + adp c10h12n5o10p2 [cytosol] + s-glutathionyl-2-4-dinitrobenzene [extracellular space]
   Genes: Abcc5

329. Resistance-Nodulation-Cell Division (RND) TCDB:2.A.60.1.5
   bicarbonate [cytosol] + leukotriene a4 cytosol [extracellular space] + s-glutathionyl-2-4-dinitrobenzene [cytosol] <=> bicarbonate [extracellular space] + leukotriene a4 cytosol [cytosol] + s-glutathionyl-2-4-dinitrobenzene [extracellular space]
   Genes: Slco1b3

330. Resistance-Nodulation-Cell Division (RND) TCDB:2.A.60.1.5
   bicarbonate [cytosol] + leukotriene b4(1-) [extracellular space] + s-glutathionyl-2-4-dinitrobenzene [cytosol] <=> bicarbonate [extracellular space] + 5,12-dihydroxy-6,8,10,14-eicosatetraenoic acid [cytosol] + s-glutathionyl-2-4-dinitrobenzene [extracellular space]
   Genes: Slco1b3

331. Resistance-Nodulation-Cell Division (RND) TCDB:2.A.60.1.5
   bicarbonate [cytosol] + leukotriene e4 cytosol [extracellular space] + s-glutathionyl-2-4-dinitrobenzene [cytosol] <=> bicarbonate [extracellular space] + leukotriene e4 cytosol [cytosol] + s-glutathionyl-2-4-dinitrobenzene [extracellular space]
   Genes: Slco1b3

332. Resistance-Nodulation-Cell Division (RND) TCDB:2.A.60.1.5
   bicarbonate [cytosol] + leukotriene f4 cytosol [extracellular space] + s-glutathionyl-2-4-dinitrobenzene [cytosol] <=> bicarbonate [extracellular space] + leukotriene f4 cytosol [cytosol] + s-glutathionyl-2-4-dinitrobenzene [extracellular space]
   Genes: Slco1b3

333. Resistance-Nodulation-Cell Division (RND) TCDB:2.A.60.1.14
   bicarbonate [cytosol] + bilirubin monoglucuronide [extracellular space] + s-glutathionyl-2-4-dinitrobenzene [cytosol] <=> bicarbonate [extracellular space] + bilirubin monoglucuronide [cytosol] + s-glutathionyl-2-4-dinitrobenzene [extracellular space]
   Genes: Slco1b3

334. Resistance-Nodulation-Cell Division (RND) TCDB:2.A.60.1.5
   bicarbonate [cytosol] + s-glutathionyl-2-4-dinitrobenzene [cytosol] + prostaglandin a1(1-) [extracellular space] <=> bicarbonate [extracellular space] + s-glutathionyl-2-4-dinitrobenzene [extracellular space] + prostaglandin a1(1-) [cytosol]
   Genes: Slco1b3

335. Resistance-Nodulation-Cell Division (RND) TCDB:2.A.60.1.5
   bicarbonate [cytosol] + prostaglandin a2 [extracellular space] + s-glutathionyl-2-4-dinitrobenzene [cytosol] <=> bicarbonate [extracellular space] + prostaglandin a2 [cytosol] + s-glutathionyl-2-4-dinitrobenzene [extracellular space]
   Genes: Slco1b3

336. Resistance-Nodulation-Cell Division (RND) TCDB:2.A.60.1.5
   bicarbonate [cytosol] + prostaglandin-b1 [extracellular space] + s-glutathionyl-2-4-dinitrobenzene [cytosol] <=> bicarbonate [extracellular space] + prostaglandin-b1 [cytosol] + s-glutathionyl-2-4-dinitrobenzene [extracellular space]
   Genes: Slco1b3

337. Resistance-Nodulation-Cell Division (RND) TCDB:2.A.60.1.5
   bicarbonate [cytosol] + prostaglandin-b2 [extracellular space] + s-glutathionyl-2-4-dinitrobenzene [cytosol] <=> bicarbonate [extracellular space] + prostaglandin-b2 [cytosol] + s-glutathionyl-2-4-dinitrobenzene [extracellular space]
   Genes: Slco1b3

338. Resistance-Nodulation-Cell Division (RND) TCDB:2.A.60.1.5
   bicarbonate [cytosol] + s-glutathionyl-2-4-dinitrobenzene [cytosol] + prostaglandin c1(1-) [extracellular space] <=> bicarbonate [extracellular space] + s-glutathionyl-2-4-dinitrobenzene [extracellular space] + prostaglandin c1(1-) [cytosol]
   Genes: Slco1b3

339. Resistance-Nodulation-Cell Division (RND) TCDB:2.A.60.1.5
   bicarbonate [cytosol] + prostaglandin c2 [extracellular space] + s-glutathionyl-2-4-dinitrobenzene [cytosol] <=> bicarbonate [extracellular space] + prostaglandin c2 [cytosol] + s-glutathionyl-2-4-dinitrobenzene [extracellular space]
   Genes: Slco1b3

340. Resistance-Nodulation-Cell Division (RND) TCDB:2.A.60.1.5
   bicarbonate [cytosol] + s-glutathionyl-2-4-dinitrobenzene [cytosol] + prostaglandin-d1 [extracellular space] <=> bicarbonate [extracellular space] + s-glutathionyl-2-4-dinitrobenzene [extracellular space] + prostaglandin-d1 [cytosol]
   Genes: Slco1b3

341. Resistance-Nodulation-Cell Division (RND) TCDB:2.A.60.1.5
   bicarbonate [cytosol] + prostaglandin d2 [extracellular space] + s-glutathionyl-2-4-dinitrobenzene [cytosol] <=> bicarbonate [extracellular space] + prostaglandin d2 [cytosol] + s-glutathionyl-2-4-dinitrobenzene [extracellular space]
   Genes: Slco1b3

342. Resistance-Nodulation-Cell Division (RND) TCDB:2.A.60.1.5
   bicarbonate [cytosol] + s-glutathionyl-2-4-dinitrobenzene [cytosol] + prostaglandin-d3 [extracellular space] <=> bicarbonate [extracellular space] + s-glutathionyl-2-4-dinitrobenzene [extracellular space] + prostaglandin-d3 [cytosol]
   Genes: Slco1b3

343. Resistance-Nodulation-Cell Division (RND) TCDB:2.A.60.1.5
   bicarbonate [cytosol] + prostaglandin e1 [extracellular space] + s-glutathionyl-2-4-dinitrobenzene [cytosol] <=> bicarbonate [extracellular space] + prostaglandin e1 [cytosol] + s-glutathionyl-2-4-dinitrobenzene [extracellular space]
   Genes: Slco1b3

344. Resistance-Nodulation-Cell Division (RND) TCDB:2.A.60.1.5
   bicarbonate [cytosol] + prostaglandin e3 [extracellular space] + s-glutathionyl-2-4-dinitrobenzene [cytosol] <=> bicarbonate [extracellular space] + prostaglandin e3 [cytosol] + s-glutathionyl-2-4-dinitrobenzene [extracellular space]
   Genes: Slco1b3

345. Resistance-Nodulation-Cell Division (RND) TCDB:2.A.60.1.5
   bicarbonate [cytosol] + s-glutathionyl-2-4-dinitrobenzene [cytosol] + prostaglandin-f1alpha [extracellular space] <=> bicarbonate [extracellular space] + s-glutathionyl-2-4-dinitrobenzene [extracellular space] + prostaglandin-f1alpha [cytosol]
   Genes: Slco1b3

346. Resistance-Nodulation-Cell Division (RND) TCDB:2.A.60.1.5
   bicarbonate [cytosol] + prostaglandin f2alpha [extracellular space] + s-glutathionyl-2-4-dinitrobenzene [cytosol] <=> bicarbonate [extracellular space] + prostaglandin f2alpha [cytosol] + s-glutathionyl-2-4-dinitrobenzene [extracellular space]
   Genes: Slco1b3

347. Resistance-Nodulation-Cell Division (RND) TCDB:2.A.60.1.5
   bicarbonate [cytosol] + s-glutathionyl-2-4-dinitrobenzene [cytosol] + prostaglandin-f2beta [extracellular space] <=> bicarbonate [extracellular space] + s-glutathionyl-2-4-dinitrobenzene [extracellular space] + prostaglandin-f2beta [cytosol]
   Genes: Slco1b3

348. Resistance-Nodulation-Cell Division (RND) TCDB:2.A.60.1.5
   bicarbonate [cytosol] + s-glutathionyl-2-4-dinitrobenzene [cytosol] + prostaglandin-g2 [extracellular space] <=> bicarbonate [extracellular space] + s-glutathionyl-2-4-dinitrobenzene [extracellular space] + prostaglandin-g2 [cytosol]
   Genes: Slco1b3

349. Resistance-Nodulation-Cell Division (RND) TCDB:2.A.60.1.5
   bicarbonate [cytosol] + prostaglandin h2 [extracellular space] + s-glutathionyl-2-4-dinitrobenzene [cytosol] <=> bicarbonate [extracellular space] + prostaglandin h2 [cytosol] + s-glutathionyl-2-4-dinitrobenzene [extracellular space]
   Genes: Slco1b3

350. Resistance-Nodulation-Cell Division (RND) TCDB:2.A.60.1.5
   bicarbonate [cytosol] + prostaglandin i2 [extracellular space] + s-glutathionyl-2-4-dinitrobenzene [cytosol] <=> bicarbonate [extracellular space] + prostaglandin i2 [cytosol] + s-glutathionyl-2-4-dinitrobenzene [extracellular space]
   Genes: Slco1b3

351. Resistance-Nodulation-Cell Division (RND) TCDB:2.A.60.1.14
   histamine extracellular [cytosol] + bicarbonate [extracellular space] + s-glutathionyl-2-4-dinitrobenzene [extracellular space] <=> bicarbonate [cytosol] + histamine extracellular [extracellular space] + s-glutathionyl-2-4-dinitrobenzene [cytosol]
   Genes: LOC100771487

352. Resistance-Nodulation-Cell Division (RND) TCDB:2.A.60.1.14
   bicarbonate [extracellular space] + norepinephrine [cytosol] + s-glutathionyl-2-4-dinitrobenzene [extracellular space] <=> bicarbonate [cytosol] + norepinephrine [extracellular space] + s-glutathionyl-2-4-dinitrobenzene [cytosol]
   Genes: LOC100771487

353. Resistance-Nodulation-Cell Division (RND) TCDB:2.A.60.1.14
   bicarbonate [extracellular space] + serotonin [cytosol] + s-glutathionyl-2-4-dinitrobenzene [extracellular space] <=> bicarbonate [cytosol] + serotonin [extracellular space] + s-glutathionyl-2-4-dinitrobenzene [cytosol]
   Genes: LOC100771487

354. Resistance-Nodulation-Cell Division (RND) TCDB:2.A.60.1.14
   bicarbonate [extracellular space] + dopaminium(1+) [cytosol] + s-glutathionyl-2-4-dinitrobenzene [extracellular space] <=> bicarbonate [cytosol] + dopaminium(1+) [extracellular space] + s-glutathionyl-2-4-dinitrobenzene [cytosol]
   Genes: LOC100771487

355. bilirubin monoglucuronide transport via bicarbonate countertransport
   bicarbonate [cytosol] + bilirubin monoglucuronide [extracellular space] <=> bicarbonate [extracellular space] + bilirubin monoglucuronide [cytosol]
   Genes: Slco1b3

356. ATP-binding Cassette (ABC) TCDB:3.A.1.208.2
   atp c10h12n5o13p3 [cytosol] + h2o [cytosol] + bilirubin monoglucuronide [cytosol] => H+ [cytosol] + phosphate [cytosol] + adp c10h12n5o10p2 [cytosol] + bilirubin monoglucuronide [extracellular space]
   Genes: Abcc2 or Abcc1

357. Glycoside-Pentoside-Hexuronide (GPH):Cation Symporter TCDB:2.A.28.1.1
   2 sodium [extracellular space] + bilirubin monoglucuronide [extracellular space] => 2 sodium [cytosol] + bilirubin monoglucuronide [cytosol]

358. Resistance-Nodulation-Cell Division (RND) TCDB:2.A.60.1.5
   reduced glutathione [cytosol] + bicarbonate [cytosol] + bilirubin monoglucuronide [extracellular space] <=> bicarbonate [extracellular space] + reduced glutathione [extracellular space] + bilirubin monoglucuronide [cytosol]
   Genes: Slco1b3

359. Organic anion transporter 5 Utilized transport
   bilirubin monoglucuronide [extracellular space] <=> bilirubin monoglucuronide [cytosol]
   Genes: LOC100758921

360. Resistance-Nodulation-Cell Division (RND) TCDB:2.A.60.1.14
   reduced glutathione [cytosol] + bicarbonate [cytosol] + cholate c [extracellular space] <=> bicarbonate [extracellular space] + reduced glutathione [extracellular space] + cholate c [cytosol]
   Genes: LOC100771780

361. cholate transport via bicarbonate countertransport
   bicarbonate [cytosol] + cholate c [extracellular space] <=> bicarbonate [extracellular space] + cholate c [cytosol]
   Genes: LOC100771487 or Slco1b3 or LOC100771780

362. ABC bile acid transporter
   atp c10h12n5o13p3 [cytosol] + h2o [cytosol] + cholate c [cytosol] => H+ [cytosol] + phosphate [cytosol] + adp c10h12n5o10p2 [cytosol] + cholate c [extracellular space]
   Genes: Abcc3 or Abcb11

363. cholate transport via sodium cotransport
   2 sodium [extracellular space] + cholate c [extracellular space] => 2 sodium [cytosol] + cholate c [cytosol]
   Genes: Slc10a1 or Slc10a2

364. bilirubin transport via bicarbonate countertransport
   bicarbonate [cytosol] + bilirubin cytosol [extracellular space] <=> bicarbonate [extracellular space] + bilirubin cytosol [cytosol]
   Genes: Slco1b3

365. Resistance-Nodulation-Cell Division (RND) TCDB:2.A.60.1.14
   reduced glutathione [cytosol] + bicarbonate [cytosol] + bilirubin cytosol [extracellular space] <=> bicarbonate [extracellular space] + bilirubin cytosol [cytosol] + reduced glutathione [extracellular space]
   Genes: LOC100771780

366. Resistance-Nodulation-Cell Division (RND) TCDB:2.A.60.1.14
   reduced glutathione [cytosol] + bicarbonate [cytosol] + glycocholate [extracellular space] <=> bicarbonate [extracellular space] + reduced glutathione [extracellular space] + glycocholate [cytosol]
   Genes: LOC100771780

367. glycocholate transport via bicarbonate countertransport
   bicarbonate [cytosol] + glycocholate [extracellular space] <=> bicarbonate [extracellular space] + glycocholate [cytosol]
   Genes: LOC100771487 or Slco1b3 or LOC100771780

368. Na(+)/bile acid cotransporter, Active transport
   lepidimoide [extracellular space] + glycocholate [extracellular space] <=> lepidimoide [cytosol] + glycocholate [cytosol]

369. ABC bile acid transporter
   atp c10h12n5o13p3 [cytosol] + h2o [cytosol] + glycocholate [cytosol] => H+ [cytosol] + phosphate [cytosol] + adp c10h12n5o10p2 [cytosol] + glycocholate [extracellular space]
   Genes: Abcc3 or Abcb11

370. glycocholate transport via sodium cotransport
   2 sodium [extracellular space] + glycocholate [extracellular space] => 2 sodium [cytosol] + glycocholate [cytosol]
   Genes: Slc10a1 or Slc10a2

371. bile acid intracellular transport
   glycocholate [extracellular space] <=> glycocholate [cytosol]
   Genes: Slc51a and Slc51b

372. Na(+)/bile acid cotransporter Active transport
   glycocholate [extracellular space] + lepidimoide [extracellular space] <=> glycocholate [cytosol] + lepidimoide [cytosol]
   Genes: Slc10a1

373. Active transport
   chenodeoxyglycocholate [extracellular space] + lepidimoide [extracellular space] <=> chenodeoxyglycocholate [cytosol] + lepidimoide [cytosol]

374. Active transport
   chenodeoxyglycocholate [extracellular space] + lepidimoide [extracellular space] <=> chenodeoxyglycocholate [cytosol] + lepidimoide [cytosol]

375. bile acid intracellular transport
   chenodeoxyglycocholate [extracellular space] <=> chenodeoxyglycocholate [cytosol]

376. ATP-binding Cassette (ABC) TCDB:3.A.1.201.2
   atp c10h12n5o13p3 [cytosol] + h2o [cytosol] + chenodeoxyglycocholate [cytosol] => H+ [cytosol] + phosphate [cytosol] + adp c10h12n5o10p2 [cytosol] + chenodeoxyglycocholate [extracellular space]
   Genes: Abcb11

377. Glycoside-Pentoside-Hexuronide (GPH):Cation Symporter TCDB:2.A.28.1.1
   2 sodium [extracellular space] + chenodeoxyglycocholate [extracellular space] => 2 sodium [cytosol] + chenodeoxyglycocholate [cytosol]
   Genes: Slc10a1

378. Glycoside-Pentoside-Hexuronide (Gph):Cation Symporter Tcdb:2.A.28.1.1
   sodium [extracellular space] + glycocholate [extracellular space] => sodium [cytosol] + glycocholate [cytosol]
   Genes: Slc10a1

379. Cholic acid 3-sulfate transport via bicarbonate countertransport
   bicarbonate [cytosol] + cholic acid 3-sulfate [extracellular space] <=> bicarbonate [extracellular space] + cholic acid 3-sulfate [cytosol]
   Genes: Slco1b3

380. Cholic acid 3-sulfate ABC bile acid transporter
   atp c10h12n5o13p3 [cytosol] + h2o [cytosol] + cholic acid 3-sulfate [cytosol] => H+ [cytosol] + phosphate [cytosol] + adp c10h12n5o10p2 [cytosol] + cholic acid 3-sulfate [extracellular space]
   Genes: Abcc3 or Abcc4 or Abcc2 or Abcg2

381. Coprostanol transport via bicarbonate countertransport
   bicarbonate [cytosol] + coprostanol [extracellular space] <=> bicarbonate [extracellular space] + coprostanol [cytosol]
   Genes: Slco1b3 or (Slc51b and Slc51a)

382. Coprostanol ABC bile acid transporter
   atp c10h12n5o13p3 [cytosol] + h2o [cytosol] + coprostanol [cytosol] => H+ [cytosol] + phosphate [cytosol] + adp c10h12n5o10p2 [cytosol] + coprostanol [extracellular space]
   Genes: Abcc3 or Abcb11 or Abcc2 or Abcc4

383. Coprostanol transport via sodium cotransport
   2 sodium [extracellular space] + coprostanol [extracellular space] => 2 sodium [cytosol] + coprostanol [cytosol]
   Genes: Slc10a1 or Slc10a2

384. Deoxycholic acid 3-sulfate transport via bicarbonate countertransport
   bicarbonate [cytosol] + deoxycholic acid 3-sulfate [extracellular space] <=> bicarbonate [extracellular space] + deoxycholic acid 3-sulfate [cytosol]
   Genes: Slco1b3

385. Deoxycholic acid 3-sulfate ABC bile acid transporter
   atp c10h12n5o13p3 [cytosol] + h2o [cytosol] + deoxycholic acid 3-sulfate [cytosol] => H+ [cytosol] + phosphate [cytosol] + adp c10h12n5o10p2 [cytosol] + deoxycholic acid 3-sulfate [extracellular space]
   Genes: Abcc3 or Abcc4 or Abcc2 or Abcg2

386. dehydroepiandrosterone sulfate transport via bicarbonate countertransport
   bicarbonate [cytosol] + dehydroepiandrosterone sulfate [extracellular space] <=> bicarbonate [extracellular space] + dehydroepiandrosterone sulfate [cytosol]
   Genes: LOC100771487 or Slco2b1 or Slco1b3 or LOC100771780

387. Dheas Transport by ABCa11
   atp c10h12n5o13p3 [cytosol] + h2o [cytosol] + dehydroepiandrosterone sulfate [cytosol] => H+ [cytosol] + phosphate [cytosol] + adp c10h12n5o10p2 [cytosol] + dehydroepiandrosterone sulfate [extracellular space]

388. Organic anion transporter 5 Utilized transport
   dehydroepiandrosterone sulfate [extracellular space] <=> dehydroepiandrosterone sulfate [cytosol]
   Genes: LOC100758921

389. estradiol glucuronide transport via bicarbonate countertransport
   bicarbonate [cytosol] + 17beta-estradiol 3-glucosiduronic acid [extracellular space] <=> bicarbonate [extracellular space] + 17beta-estradiol 3-glucosiduronic acid [cytosol]
   Genes: Slco1b3 or Slco4a1 or Slco1c1

390. 17-beta-D-glucuronide transport (ATP-dependent)
   atp c10h12n5o13p3 [cytosol] + h2o [cytosol] + 17beta-estradiol 3-glucosiduronic acid [cytosol] => H+ [cytosol] + phosphate [cytosol] + adp c10h12n5o10p2 [cytosol] + 17beta-estradiol 3-glucosiduronic acid [extracellular space]
   Genes: Abcc4 or Abcc1 or Abcc2 or Abcc3

391. 17Beta-Estradiol 3-Glucosiduronic Acid Transport by ABCa8
   atp c10h12n5o13p3 [cytosol] + h2o [cytosol] + 17beta-estradiol 3-glucosiduronic acid [extracellular space] => H+ [cytosol] + phosphate [cytosol] + adp c10h12n5o10p2 [cytosol] + 17beta-estradiol 3-glucosiduronic acid [cytosol]
   Genes: LOC100773221

392. estrone 3-sulfate transport via bicarbonate countertransport
   bicarbonate [cytosol] + estrone 3-sulfate [extracellular space] <=> bicarbonate [extracellular space] + estrone 3-sulfate [cytosol]
   Genes: LOC100771487 or Slco1b3 or LOC100771780 or Slco4c1 or Slco2b1 or Slco1c1 or Slco3a1 or Slco4a1

393. Estrone sulfate compound transport
   atp c10h12n5o13p3 [cytosol] + h2o [cytosol] + estrone 3-sulfate [cytosol] => H+ [cytosol] + phosphate [cytosol] + adp c10h12n5o10p2 [cytosol] + estrone 3-sulfate [extracellular space]
   Genes: LOC100773221

394. estrone-3-sulfate transport via sodium cotransport
   2 sodium [extracellular space] + estrone 3-sulfate [extracellular space] => 2 sodium [cytosol] + estrone 3-sulfate [cytosol]
   Genes: Slc10a1

395. Organic anion transporter 5 Utilized transport
   estrone 3-sulfate [extracellular space] <=> estrone 3-sulfate [cytosol]
   Genes: LOC100758921

396. Estrone-Sulphate Transport by ABCa8
   atp c10h12n5o13p3 [cytosol] + h2o [cytosol] + estrone 3-sulfate [extracellular space] => H+ [cytosol] + phosphate [cytosol] + adp c10h12n5o10p2 [cytosol] + estrone 3-sulfate [cytosol]
   Genes: LOC100773221

397. Folate Transport by OATP
   bicarbonate [cytosol] + folate [extracellular space] <=> bicarbonate [extracellular space] + folate [cytosol]
   Genes: Slco1b3 or LOC100771780

398. Folate Transport by Oats
   sulfate [cytosol] + folate [extracellular space] <=> sulfate [extracellular space] + folate [cytosol]
   Genes: Slc22a7 or Slc22a8 or Slc22a11

399. Transport of 5-Hydroxyindoleacetate
   sulfate [cytosol] + 5-hydroxyindoleacetate [extracellular space] <=> 5-hydroxyindoleacetate [cytosol] + sulfate [extracellular space]
   Genes: Slc6a4

400. HMR_9590
   2 H+ [extracellular space] + sulfate [extracellular space] => 2 H+ [cytosol] + sulfate [cytosol]
   Genes: Slc26a1 or Slc26a2

401. Transport of Quinolinic Acid
   sulfate [cytosol] + quinolinic acid [extracellular space] <=> quinolinic acid [cytosol] + sulfate [extracellular space]
   Genes: Slc22a6

402. sulfate transport via bicarbonate countertransport
   2 bicarbonate [cytosol] + sulfate [extracellular space] => sulfate [cytosol] + 2 bicarbonate [extracellular space]
   Genes: Slc26a7 or Slc26a9 or Slc26a2 or Slc26a8 or Slc26a11 or Slc26a1 or Slc26a3 or Slc26a6

403. Glycocholic acid 3-sulfate transport via bicarbonate countertransport
   bicarbonate [cytosol] + glycocholic acid 3-sulfate [extracellular space] <=> bicarbonate [extracellular space] + glycocholic acid 3-sulfate [cytosol]
   Genes: Slco1b3

404. Glycocholic acid 3-sulfate ABC bile acid transporter
   atp c10h12n5o13p3 [cytosol] + h2o [cytosol] + glycocholic acid 3-sulfate [cytosol] => H+ [cytosol] + phosphate [cytosol] + adp c10h12n5o10p2 [cytosol] + glycocholic acid 3-sulfate [extracellular space]
   Genes: Abcc3 or Abcc4 or Abcc2 or Abcg2

405. Glycochenodeoxycholic acid 3-sulfate via bicarbonate countertransport
   bicarbonate [cytosol] + glycochenodeoxycholic acid 3-sulfate [extracellular space] <=> bicarbonate [extracellular space] + glycochenodeoxycholic acid 3-sulfate [cytosol]
   Genes: Slco1b3

406. Glycochenodeoxycholic acid 3-sulfate ABC bile acid transporter
   atp c10h12n5o13p3 [cytosol] + h2o [cytosol] + glycochenodeoxycholic acid 3-sulfate [cytosol] => H+ [cytosol] + phosphate [cytosol] + adp c10h12n5o10p2 [cytosol] + glycochenodeoxycholic acid 3-sulfate [extracellular space]
   Genes: Abcc3 or Abcc4 or Abcc2 or Abcg2

407. Glycodeoxycholic acid 3-sulfate via bicarbonate countertransport
   bicarbonate [cytosol] + glycodeoxycholic acid 3-sulfate [extracellular space] <=> bicarbonate [extracellular space] + glycodeoxycholic acid 3-sulfate [cytosol]
   Genes: Slco1b3

408. Glycodeoxycholic acid 3-sulfate ABC bile acid transporter
   atp c10h12n5o13p3 [cytosol] + h2o [cytosol] + glycodeoxycholic acid 3-sulfate [cytosol] => H+ [cytosol] + phosphate [cytosol] + adp c10h12n5o10p2 [cytosol] + glycodeoxycholic acid 3-sulfate [extracellular space]
   Genes: Abcc3 or Abcc4 or Abcc2 or Abcg2

409. Glycoursodeoxycholic acid 3-sulfate via bicarbonate countertransport
   bicarbonate [cytosol] + glycoursodeoxycholic acid 3-sulfate [extracellular space] <=> bicarbonate [extracellular space] + glycoursodeoxycholic acid 3-sulfate [cytosol]
   Genes: Slco1b3

410. Glycoursodeoxycholic acid 3-sulfate ABC bile acid transporter
   atp c10h12n5o13p3 [cytosol] + h2o [cytosol] + glycoursodeoxycholic acid 3-sulfate [cytosol] => H+ [cytosol] + phosphate [cytosol] + adp c10h12n5o10p2 [cytosol] + glycoursodeoxycholic acid 3-sulfate [extracellular space]
   Genes: Abcc3 or Abcc4 or Abcc2 or Abcg2

411. Chenodeoxycholic acid 3-sulfate transport via bicarbonate countertransport
   bicarbonate [cytosol] + sulfochenodeoxycholate [extracellular space] <=> bicarbonate [extracellular space] + sulfochenodeoxycholate [cytosol]
   Genes: Slco1b3

412. Transport of Bile Acid, Sulfochenodeoxycholate, Active Transport
   atp c10h12n5o13p3 [cytosol] + h2o [cytosol] + sulfochenodeoxycholate [cytosol] => H+ [cytosol] + phosphate [cytosol] + adp c10h12n5o10p2 [cytosol] + sulfochenodeoxycholate [extracellular space]
   Genes: Abcc3 or Abcc4 or Abcc2 or Abcg2

413. Glycoside-Pentoside-Hexuronide (GPH):Cation Symporter TCDB:2.A.28.1.1
   2 sodium [extracellular space] + sulfochenodeoxycholate [extracellular space] => 2 sodium [cytosol] + sulfochenodeoxycholate [cytosol]
   Genes: Slc10a1

414. bicarbonate transport (Na/HCO3 2:1 cotransport)
   bicarbonate [extracellular space] + 2 sodium [extracellular space] <=> bicarbonate [cytosol] + 2 sodium [cytosol]

415. Transport by OATP1B Carriers into Extracellular Space
   bicarbonate [cytosol] + coproporphyrin i [extracellular space] => bicarbonate [extracellular space] + coproporphyrin i [cytosol]
   Genes: Slco1b3 or Slco1b3

416. Transport by Atb Binding Cassette Transporter ABCc2 into Extracellular Space
   atp c10h12n5o13p3 [cytosol] + h2o [cytosol] + coproporphyrin i [cytosol] => H+ [cytosol] + phosphate [cytosol] + adp c10h12n5o10p2 [cytosol] + coproporphyrin i [extracellular space]
   Genes: Abcc2

417. bicarbonate transport (Na/HCO3 cotransport)
   bicarbonate [extracellular space] + sodium [extracellular space] <=> bicarbonate [cytosol] + sodium [cytosol]
   Genes: Slc4a7 or Slc4a10

418. Transport by OATP1B Carriers into Extracellular Space
   bicarbonate [cytosol] + coproporphyrin iii [extracellular space] => bicarbonate [extracellular space] + coproporphyrin iii [cytosol]
   Genes: Slco1b3 or Slco1b3 or Slco2b1

419. Transport by Atb Binding Cassette Transporter ABCc2 into Extracellular Space
   atp c10h12n5o13p3 [cytosol] + h2o [cytosol] + coproporphyrin iii [cytosol] => H+ [cytosol] + phosphate [cytosol] + adp c10h12n5o10p2 [cytosol] + coproporphyrin iii [extracellular space]
   Genes: Abcc2 or Abcb6

420. hyocholic acid transport via bicarbonate countertransport
   bicarbonate [cytosol] + hyocholic acid; gamma-muricholate [extracellular space] <=> bicarbonate [extracellular space] + hyocholic acid; gamma-muricholate [cytosol]
   Genes: Slco1b3 or Slc51b or Slc51a

421. Isochenodeoxycholic acid transport via bicarbonate countertransport
   bicarbonate [cytosol] + isochenodeoxycholic acid; 3beta,7alpha-dihydroxy-5beta-cholanic acid [extracellular space] <=> bicarbonate [extracellular space] + isochenodeoxycholic acid; 3beta,7alpha-dihydroxy-5beta-cholanic acid [cytosol]
   Genes: Slco1b3 or Slc51b or Slc51a

Subsystem: TRANSPORT, EXTRACELLULAR